SRR9222356.asm1 (Gibbons-Lab/2021_microbiome_course_data): Transport, Outer Membrane Porin
Organism: an organism or community that the file does not name
82 reactions and 7 genes.
The model file names no subsystems; reactions are grouped by the subsystem or pathway that their identifiers have in BiGG, VMH, KEGG or MetaCyc, so a group may be only a fragment of its pathway.

1. 23cAMP transport via diffusion (extracellular to periplasm) (23CAMPtex)
   2',3'-Cyclic AMP [extracellular space] <-> 2',3'-Cyclic AMP [periplasm]

2. 23cCMP transport via diffusion (extracellular to periplasm) (23CCMPtex)
   2',3'-Cyclic CMP [extracellular space] <-> 2',3'-Cyclic CMP [periplasm]

3. 23cGMP transport via diffusion (extracellular to periplasm) (23CGMPtex)
   2',3'-Cyclic GMP [extracellular space] <-> 2',3'-Cyclic GMP [periplasm]

4. 23cUMP transport via diffusion (extracellular to periplasm) (23CUMPtex)
   2',3'-Cyclic UMP [extracellular space] <-> 2',3'-Cyclic UMP [periplasm]

5. 4-aminobutyrate transport via diffusion (extracellular to periplasm) (ABUTtex)
   4-Aminobutanoate [extracellular space] <-> 4-Aminobutanoate [periplasm]

6. N-Acetyl-D-glucosamine transport via diffusion (extracellular to periplasm) (ACGAtex)
   N-Acetyl-D-glucosamine [extracellular space] <-> N-Acetyl-D-glucosamine [periplasm]

7. Acetate transport via diffusion (extracellular to periplasm) (ACtex)
   Acetate [extracellular space] <-> Acetate [periplasm]

8. Adenine transport via diffusion (extracellular to periplasm) (ADEtex)
   Adenine [extracellular space] <-> Adenine [periplasm]

9. AEP transport via diffusion extracellular to periplasm (AEPtex)
   2-Aminoethylphosphonate [extracellular space] <-> 2-Aminoethylphosphonate [periplasm]

10. D-alanyl-D-alanine (DalaDala) transport via diffusion (extracellular to periplasm) (ALAALAtex)
   D-Alanyl-D-alanine [extracellular space] <-> D-Alanyl-D-alanine [periplasm]

11. L-alanine transport via diffusion (extracellular to periplasm) (ALAtex)
   L-Alanine [extracellular space] <-> L-Alanine [periplasm]

12. Allose transport via diffusion (extracellular to periplasm) (ALLtex)
   D-Allose [extracellular space] <-> D-Allose [periplasm]

13. GlcNAc-anhMurNAc transport via diffusion (extracellular to periplasm) (ANHGMtex)
   N-Acetyl-D-glucosamine(anhydrous)N-Acetylmuramic acid [extracellular space] <-> N-Acetyl-D-glucosamine(anhydrous)N-Acetylmuramic acid [periplasm]

14. Arbutin transport via diffusion (extracellular to periplasm) (ARBTtex)
   Arbutin [extracellular space] -> Arbutin [periplasm]

15. L-arginine transport via diffusion (extracellular to periplasm) (ARGtex)
   L-Arginine [extracellular space] <-> L-Arginine [periplasm]

16. L-asparagine transport via diffusion (extracellular to periplasm) (ASNtex)
   L-Asparagine [extracellular space] <-> L-Asparagine [periplasm]

17. Calcium (Ca+2) transport via diffusion (extracellular to periplasm) (CA2tex), EC 3.6.3.8
   Calcium [extracellular space] <-> Calcium [periplasm]
   Genes: k79_115_9

18. Cadmium (Cd+2) transport via diffusion (extracellular to periplasm) (CD2tex)
   Cadmium [extracellular space] <-> Cadmium [periplasm]

19. Chitobiose transport via diffusion (extracellular to periplasm) (CHTBStex)
   N,N'-diacetylchitobiose [extracellular space] <-> N,N'-diacetylchitobiose [periplasm]

20. Chloramphenicol transport via diffusion (extracellular to periplasm) (CMtex)
   Chloramphenicol [extracellular space] <-> Chloramphenicol [periplasm]

21. CO2 transport via diffusion (extracellular to periplasm) (CO2tex)
   CO2 [extracellular space] <-> CO2 [periplasm]
   Genes: none (spontaneous)

22. L-carnitine transport via diffusion (extracellular to periplasm) (CRNtex)
   L-Carnitine [extracellular space] <-> L-Carnitine [periplasm]

23. Cytidine transport via diffusion (extracellular to periplasm) (CYTDtex)
   Cytidine [extracellular space] <-> Cytidine [periplasm]

24. DAMP transport via diffusion (extracellular to periplasm) (DAMPtex)
   DAMP [extracellular space] <-> DAMP [periplasm]

25. DCMP transport via diffusion (extracellular to periplasm) (DCMPtex)
   DCMP [extracellular space] <-> DCMP [periplasm]

26. 2-dehydro-3-deoxy-D-gluconate transport via diffusion (extracellular to periplasm) (DDGLCNtex)
   2-Dehydro-3-deoxy-D-gluconate [extracellular space] <-> 2-Dehydro-3-deoxy-D-gluconate [periplasm]

27. DTMP transport via diffusion (extracellular to periplasm) (DTMPtex)
   DTMP [extracellular space] <-> DTMP [periplasm]

28. DUMP transport via diffusion (extracellular to periplasm) (DUMPtex)
   DUMP [extracellular space] <-> DUMP [periplasm]

29. Iron (II) transport via diffusion (extracellular to periplasm) (FE2tex)
   Fe2+ [extracellular space] <-> Fe2+ [periplasm]
   Genes: k79_32_81

30. Glycero-3-phosphocholine transport via diffusion (extracellular to periplasm) (G3PCtex)
   Sn-Glycero-3-phosphocholine [extracellular space] <-> Sn-Glycero-3-phosphocholine [periplasm]

31. Glycero-3-phosphoethanolamine transport via diffusion (extracellular to periplasm) (G3PEtex)
   Sn-Glycero-3-phosphoethanolamine [extracellular space] <-> Sn-Glycero-3-phosphoethanolamine [periplasm]

32. Glycerophoglycerol transport via diffusion (extracellular to periplasm) (G3PGtex)
   Glycerophosphoglycerol [extracellular space] <-> Glycerophosphoglycerol [periplasm]

33. Glycero-3-phospho-1-inositol transport via diffusion (extracellular to periplasm) (G3PItex)
   Sn-Glycero-3-phospho-1-inositol [extracellular space] <-> Sn-Glycero-3-phospho-1-inositol [periplasm]

34. Glycerophosphserine transport via diffusion (extracellular to periplasm) (G3PStex)
   Glycerophosphoserine [extracellular space] <-> Glycerophosphoserine [periplasm]

35. D-glucuronat transport via diffusion (extracellular to periplasm) (GLCURtex)
   D-Glucuronate [extracellular space] <-> D-Glucuronate [periplasm]

36. L-glutamine transport via diffusion (extracellular to periplasm) (GLNtex)
   L-Glutamine [extracellular space] <-> L-Glutamine [periplasm]

37. Glycine betaine transport via diffusion (extracellular to periplasm) (GLYBtex)
   Glycine betaine [extracellular space] <-> Glycine betaine [periplasm]

38. Glycerol-2-phosphate transport via diffusion (extracellular to periplasm) (GLYC2Ptex)
   Glycerol 2-phosphate [extracellular space] <-> Glycerol 2-phosphate [periplasm]

39. Glycine transport via diffusion (extracellular to periplasm) (GLYtex)
   Glycine [extracellular space] <-> Glycine [periplasm]

40. Guanosine transport via diffusion (extracellular to periplasm) (GSNtex)
   Guanosine [extracellular space] <-> Guanosine [periplasm]

41. H2O transport via diffusion (extracellular to periplasm) (H2Otex)
   H2O [extracellular space] <-> H2O [periplasm]
   Genes: none (spontaneous)

42. H2s transport via diffusion (extracellular to periplasm) (H2Stex)
   Hydrogen sulfide [extracellular space] <-> Hydrogen sulfide [periplasm]

43. Hydrogen transport via diffusion (extracellular to periplasm) (H2tex)
   Hydrogen [extracellular space] <-> Hydrogen [periplasm]
   Genes: k79_74_102 and k79_74_103 and k79_74_111

44. Mercury (Hg+2) transport via diffusion (extracellular to periplasm) (HG2tex)
   Mercury charged 2 [extracellular space] <-> Mercury charged 2 [periplasm]

45. L-histidine transport via diffusion (extracellular to periplasm) (HIStex)
   L-Histidine [extracellular space] <-> L-Histidine [periplasm]

46. Inositol transport via diffusion (extracellular to periplasm) (INSTtex)
   Myo-Inositol [extracellular space] <-> Myo-Inositol [periplasm]

47. L-alanyl-L-glutamate transport via diffusion (extracellular to periplasm) (LALALGLUtex)
   L-alanine-L-glutamate [extracellular space] <-> L-alanine-L-glutamate [periplasm]

48. Lactose transport via diffusion (extracellular to periplasm) (LCTStex)
   Lactose [extracellular space] <-> Lactose [periplasm]

49. L-lysine transport via diffusion (extracellular to periplasm) (LYStex)
   L-Lysine [extracellular space] <-> L-Lysine [periplasm]

50. 2-O-alpha-mannosyl-D-glycerate transport via diffusion (extracellular to periplasm) (MANGLYCtex)
   2(alpha-D-Mannosyl)-D-glycerate [extracellular space] <-> 2(alpha-D-Mannosyl)-D-glycerate [periplasm]

51. D-mannose transport via diffusion (extracellular to periplasm) (MANtex)
   D-Mannose [extracellular space] <-> D-Mannose [periplasm]

52. Methanol transport via diffusion (extracellular to periplasm) (MEOHtex)
   Methanol [extracellular space] <-> Methanol [periplasm]
   Genes: none (spontaneous)

53. D-methionine transport via diffusion (extracellular to periplasm) (METDtex)
   D-Methionine [extracellular space] <-> D-Methionine [periplasm]

54. Magnesium (Mg+2) transport via diffusion (extracellular to periplasm) (MG2tex)
   Magnesium [extracellular space] <-> Magnesium [periplasm]
   Genes: k79_32_62

55. Ammonia transport via diffusion (extracellular to periplasm) (NH4tex)
   Ammonium [extracellular space] <-> Ammonium [periplasm]
   Genes: none (spontaneous)

56. Nickel transport via diffusion (extracellular to periplasm) (NI2tex)
   Nickel [extracellular space] <-> Nickel [periplasm]

57. NMN transport via diffusion (extracellular to periplasm) (NMNtex)
   NMN [extracellular space] <-> NMN [periplasm]

58. Nitrite transport via diffusion (extracellular to periplasm) (NO2tex)
   Nitrite [extracellular space] <-> Nitrite [periplasm]

59. Nitrate transport via diffusion (extracellular to periplasm) (NO3tex)
   Nitrate [extracellular space] <-> Nitrate [periplasm]

60. Oxygen transport via diffusion (extracellular to periplasm) (O2tex)
   O2 [extracellular space] <-> O2 [periplasm]
   Genes: none (spontaneous)

61. Ornithine transport via diffusion (extracellular to periplasm) (ORNtex)
   Ornithine [extracellular space] <-> Ornithine [periplasm]

62. Phenethylacetaldehyde transport via diffusion (extracellular to periplasm) (PACALDtex)
   Phenylacetaldehyde [extracellular space] <-> Phenylacetaldehyde [periplasm]

63. Phenethylamine transport via diffusion (extracellular to periplasm) (PEAMNtex)
   Phenethylamine [extracellular space] <-> Phenethylamine [periplasm]

64. L-Prolinylglycine transport via diffusion (extracellular to periplasm) (PROGLYtex)
   L-Prolinylglycine [extracellular space] <-> L-Prolinylglycine [periplasm]

65. L-proline transport via diffusion (extracellular to periplasm) (PROtex)
   L-Proline [extracellular space] <-> L-Proline [periplasm]

66. Pseudouridine transport via diffusion (extracellular to periplasm) (PSURItex)
   Pseudouridine [extracellular space] <-> Pseudouridine [periplasm]

67. Putrescine transport via diffusion (extracellular to periplasm) (PTRCtex)
   Putrescine [extracellular space] <-> Putrescine [periplasm]

68. Ribose 5-phosphate transport via diffusion (extracellular to periplasm) (R5Ptex)
   Alpha-D-Ribose 5-phosphate [extracellular space] <-> Alpha-D-Ribose 5-phosphate [periplasm]

69. Raffinose transport transport via diffusion extracellular to periplasm (RAFFtex)
   Raffinose [extracellular space] <-> Raffinose [periplasm]

70. Selenate transport via diffusion (extracellular to periplasm) (SELtex)
   Selenate [extracellular space] <-> Selenate [periplasm]

71. Selenite transport via diffusion (extracellular to periplasm) (SLNTtex)
   Selenite [extracellular space] <-> Selenite [periplasm]

72. Sulfite transport via diffusion (extracellular to periplasm) (SO3tex)
   Sulfite [extracellular space] <-> Sulfite [periplasm]

73. Sulfate transport via diffusion (extracellular to periplasm) (SO4tex)
   Sulfate [extracellular space] <-> Sulfate [periplasm]
   Genes: k79_58_22

74. Sucrose transport transport via diffusion (extracellular to periplasm) (SUCRtex)
   Sucrose [extracellular space] <-> Sucrose [periplasm]

75. D Tagatose transport via diffusion extracellular to periplasm (TAGtex)
   D-Tagatose [extracellular space] <-> D-Tagatose [periplasm]

76. Tetrathionate transport via diffusion extracellular to periplasm (TETtex)
   Tetrathionate [extracellular space] <-> Tetrathionate [periplasm]

77. Phospho-L-threonine transport via diffusion (extracellular to periplasm) (THRPtex)
   L-Threonine O-3-phosphate [extracellular space] <-> L-Threonine O-3-phosphate [periplasm]

78. Trehalose transport via diffusion (extracellular to periplasm) (TREtex)
   Trehalose [extracellular space] <-> Trehalose [periplasm]

79. UDPglucose transport via diffusion (extracellular to periplasm) (UDPGtex)
   UDPglucose [extracellular space] <-> UDPglucose [periplasm]

80. Uric acid transport (URATEtex)
   Urate [extracellular space] <-> Urate [periplasm]

81. Uracil transport via diffusion (extracellular to periplasm) (URAtex)
   Uracil [extracellular space] <-> Uracil [periplasm]

82. D-xylose transport via diffusion (extracellular to periplasm) (XYLtex)
   D-Xylose [extracellular space] <-> D-Xylose [periplasm]

Genes: k79_115_9, k79_32_81, k79_74_102, k79_74_103, k79_74_111, k79_32_62, k79_58_22